Methane metabolism in Streptococcus suis
Subsystem of 1307.4627 (emmamglass/PATHGENN), a genome-scale metabolic model of Streptococcus suis. It holds 5 reactions and 6 genes.
The model file names no subsystems; reactions are grouped by the subsystem or pathway that their identifiers have in BiGG, VMH, KEGG or MetaCyc, so a group may be only a fragment of its pathway.
Identifiers like ssq:SSUD9_0763 are KEGG genes, often of other species, which seem to stand in for this genome's matching genes.

1. 5,10-methylenetetrahydromethanopterin:glycine hydroxymethyltransferase, EC 2.1.2.-, 2.1.2.1
   H4MPT + L-Serine ⇌ 5,10-Methylenetetrahydromethanopterin + H2O + Glycine  (cytosol)
   Genes: ssq:SSUD9_0763 or sst:SSUST3_0986

2. S-FORMYLGLUTATHIONE-HYDROLASE-RXN, EC 3.1.2.12
   S-Formylglutathione + H2O ⇌ Formate + GSH + H+  (cytosol)
   Genes: pgi:PG_0425

3. (2S)-Lactyl-2-Diphospho-5'-Guanosine:7,8-Didemethyl-8-Hydroxy-5-Deazariboflavin Lactylphosphotransferase, EC 2.7.8.28
   7,8-didemethyl-8-hydroxy-5-deazariboflavin + lactyl-(2)-diphospho-(5')-guanosine → 10-[(2S,3S,4R)-5-{[(1S)-1-carboxylatoethyl phosphonato]oxy}-2,3,4-trihydroxypentyl]-8-hydroxy- 2,4-dioxo-2H,3H,4H,10H-pyrimido[4,5-b]quinolin-3-ide + H+ + GMP  (cytosol)
   Genes: mla:Mlab_0152

4. Phosphofructokinase, EC 2.7.1.11
   ATP + D-fructose-6-phosphate ⇌ ADP + H+ + D-fructose-1,6-bisphosphate  (cytosol)
   Genes: sst:SSUST3_1282

5. Fructose-Bisphosphate Aldolase, Putative, EC 4.1.2.13
   Glycerone-phosphate + Glyceraldehyde3-phosphate ⇌ D-fructose-1,6-bisphosphate  (cytosol)
   Genes: ssk:SSUD12_0326

Genes: ssq:SSUD9_0763, sst:SSUST3_0986, pgi:PG_0425, mla:Mlab_0152, sst:SSUST3_1282, ssk:SSUD12_0326